Cardiolipin Biosynthesis CL(18:2(9Z,12Z)/18:2(9Z,12Z)/18:1(9Z)/18:0) (PW301140)

Organism: Mus musculus
Category: Metabolic
Propagated by homology from PW219358

Description
Cardiolipin (CL) is an important component of the inner mitochondrial membrane where it constitutes about 20% of the total lipid composition. It is essential for the optimal function of numerous enzymes that are involved in mitochondrial energy metabolism (Wikipedia). Cardiolipin biosynthesis occurs mainly in the mitochondria, but there also exists an alternative synthesis route for CDP-diacylglycerol that takes place in the endoplasmic reticulum. This second route may supplement this pathway. All membrane-localized enzymes are coloured dark green in the image. First, dihydroxyacetone phosphate (or glycerone phosphate) from glycolysis is used by the cytosolic enzyme glycerol-3-phosphate dehydrogenase [NAD(+)] to synthesize sn-glycerol 3-phosphate. Second, the mitochondrial outer membrane enzyme glycerol-3-phosphate acyltransferase esterifies an acyl-group to the sn-1 position of sn-glycerol 3-phosphate to form 1-acyl-sn-glycerol 3-phosphate (lysophosphatidic acid or LPA). Third, the enzyme 1-acyl-sn-glycerol-3-phosphate acyltransferase converts LPA into phosphatidic acid (PA or 1,2-diacyl-sn-glycerol 3-phosphate) by esterifying an acyl-group to the sn-2 position of the glycerol backbone. PA is then transferred to the inner mitochondrial membrane to continue cardiolipin synthesis. Fourth, magnesium-dependent phosphatidate cytidylyltransferase catalyzes the conversion of PA into CDP-diacylglycerol. Fifth, CDP-diacylglycerol--glycerol-3-phosphate 3-phosphatidyltransferase synthesizes phosphatidylglycerophosphate (PGP). Sixth, phosphatidylglycerophosphatase and protein-tyrosine phosphatase dephosphorylates PGP to form phosphatidylglycerol (PG). Last, cardiolipin synthase catalyzes the synthesis of cardiolipin by transferring a phosphatidyl group from a second CDP-diacylglycerol to PG. It requires a divalent metal cation cofactor.

Proteins
Glycerol-3-phosphate dehydrogenase [NAD(+)], cytoplasmic (Gpd1, P13707); Glycerol-3-phosphate dehydrogenase [NAD(+)], cytoplasmic (Gpd1, Q5DTS5); 1-Acyl-sn-glycerol-3-phosphate acyltransferase epsilon (Agpat5, Q9D1E8); 1-acyl-sn-glycerol-3-phosphate acyltransferase epsilon (Agpat5, Q8CGN6); Phosphatidate cytidylyltransferase 2 (Cds2, Q99L43); Phosphatidate cytidylyltransferase 2 (Cds2, Q6NSU1); CDP-diacylglycerol--glycerol-3-phosphate 3-phosphatidyltransferase, mitochondrial (Pgs1, Q8BHF7); CDP-diacylglycerol--glycerol-3-phosphate 3-phosphatidyltransferase, mitochondrial (Pgs1, Q8R4R7); Phosphatidylglycerophosphatase and protein-tyrosine phosphatase 1 (Ptpmt1, Q66GT5); Phosphatidylglycerophosphatase and protein-tyrosine phosphatase 1 (Ptpmt1, Q9D622); Glycerol-3-phosphate acyltransferase; Cardiolipin synthase

Genes in the diagram
Gpam, Crls1

Metabolites
CDP-DG(18:1(9Z)/18:0); CDP-DG(18:2(9Z,12Z)/18:2(9Z,12Z)); Coenzyme A; Cytidine monophosphate; Cytidine triphosphate; Dihydroxyacetone phosphate; Glycerol 3-phosphate; Hydrogen Ion; Linoleoyl-CoA; LysoPA(18:2(9Z,12Z)/0:0); NAD; NADH; PA(18:2(9Z,12Z)/18:2(9Z,12Z)); PG(16:0/16:0); PGP(18:2(9Z,12Z)/18:2(9Z,12Z)); Phosphate; Pyrophosphate; Water

Reactions among these elements
1. Dihydroxyacetone phosphate + NADH => Glycerol 3-phosphate + NAD; catalyst: Glycerol-3-phosphate dehydrogenase [NAD(+)], cytoplasmic (Gpd1)
2. Linoleoyl-CoA + Glycerol 3-phosphate => Coenzyme A + LysoPA(18:2(9Z,12Z)/0:0); catalyst: Glycerol-3-phosphate acyltransferase (Gpam), glycerol-3-phosphate acyltransferase
3. LysoPA(18:2(9Z,12Z)/0:0) + Linoleoyl-CoA => PA(18:2(9Z,12Z)/18:2(9Z,12Z)) + Coenzyme A; catalyst: 1-Acyl-sn-glycerol-3-phosphate acyltransferase epsilon (Agpat5)
4. Cytidine triphosphate + PA(18:2(9Z,12Z)/18:2(9Z,12Z)) => Pyrophosphate + CDP-DG(18:2(9Z,12Z)/18:2(9Z,12Z)); catalyst: Phosphatidate cytidylyltransferase 2 (Cds2)
5. CDP-DG(18:2(9Z,12Z)/18:2(9Z,12Z)) + Glycerol 3-phosphate => PGP(18:2(9Z,12Z)/18:2(9Z,12Z)) + Cytidine monophosphate; catalyst: CDP-diacylglycerol--glycerol-3-phosphate 3-phosphatidyltransferase, mitochondrial (Pgs1)